A KEGG organism pathway
Organism: Clostridium botulinum A ATCC 19397 (Prokaryotes > Bacteria > Clostridia > Clostridium)
Derived from the reference map by orthology, which does not show that the pathway is active here.

Reaction sequence 1:
1) Acetyl-CoA <=> Acetyl phosphate. Acetyl-CoA + Orthophosphate <=> CoA + Acetyl phosphate (R00230, EC 2.3.1.8). Catalysed by phosphate acetyltransferase: pta (CLB_2325).
2) Acetyl phosphate <=> Acetate. ATP + Acetate <=> ADP + Acetyl phosphate (R00315, EC 2.7.2.1). Catalysed by acetate kinase: ackA (CLB_2324).

Further reactions:
L-Cysteate => Taurine. L-Cysteate <=> Taurine + CO2 (R01682, EC 4.1.1.15). Catalysed by glutamate decarboxylase: CLB_1854.
L-Glutamate => 2-Oxoglutarate. L-Glutamate + NAD+ + H2O <=> 2-Oxoglutarate + Ammonia + NADH + H+ (R00243, EC 1.4.1.2). Catalysed by glutamate dehydrogenase: gluD (CLB_1746).
3-Sulfino-L-alanine => Hypotaurine. 3-Sulfino-L-alanine <=> Hypotaurine + CO2 (R02466, EC 4.1.1.15). Catalysed by glutamate decarboxylase: CLB_1854.

Name of this pathway: Taurine and hypotaurine metabolism - Clostridium botulinum A ATCC 19397
KEGG pathway cba00430
Class: Metabolism > Metabolism of other amino acids

Modules complete in this genome:
Phosphate acetyltransferase-acetate kinase pathway, acetyl-CoA => acetate (M00579)
